Lactobacillus casei 12A (Tjmoutinho/Lactobacillus): Glycine, serine and threonine metabolism
Organism: Lacticaseibacillus casei 12A
20 reactions and 23 genes.
The model file names no subsystems; reactions are grouped by the subsystem or pathway that their identifiers have in BiGG, VMH, KEGG or MetaCyc, so a group may be only a fragment of its pathway.

1. ATP:L-aspartate 4-phosphotransferase (rxn00337_c), EC 2.7.2.4
   ATP + L-Aspartate <-> ADP + 4-Phospho-L-aspartate  (cytosol)
   Genes: 1051650_._8_._peg_._1403 or 1051650_._8_._peg_._2064

2. L-Aspartate-4-semialdehyde:NADP+ oxidoreductase (phosphorylating) (rxn01643_c), EC 1.2.1.11
   NADPH + H+ + 4-Phospho-L-aspartate -> NADP + Phosphate + L-Aspartate4-semialdehyde  (cytosol)
   Genes: 1051650_._8_._peg_._2066 or 1051650_._8_._peg_._2066

3. L-Homoserine:NAD+ oxidoreductase (rxn01301_c), EC 1.1.1.3
   NAD + L-Homoserine <-> NADH + H+ + L-Aspartate4-semialdehyde  (cytosol)
   Genes: 1051650_._8_._peg_._1402 or 1051650_._8_._peg_._1402

4. L-Homoserine:NADP+ oxidoreductase (rxn01302_c), EC 1.1.1.3
   NADP + L-Homoserine <-> NADPH + H+ + L-Aspartate4-semialdehyde  (cytosol)
   Genes: 1051650_._8_._peg_._1402 or 1051650_._8_._peg_._1402

5. ATP:(R)-glycerate 3-phosphotransferase (rxn01102_c), EC 2.7.1.31
   ATP + Glycerate <-> ADP + H+ + 3-Phosphoglycerate  (cytosol)
   Genes: 1051650_._8_._peg_._2284

6. 3-Phospho-D-glycerate:NAD+ 2-oxidoreductase (rxn01101_c), EC 1.1.1.95
   NAD + 3-Phosphoglycerate <-> NADH + H+ + 3-Phosphonooxypyruvate  (cytosol)
   Genes: 1051650_._8_._peg_._2420

7. D-Glycerate:NADP+ 2-oxidoreductase (rxn01013_c), EC 1.1.1.79, 1.1.1.81
   NADP + Glycerate <-> NADPH + H+ + Hydroxypyruvate  (cytosol)
   Genes: 1051650_._8_._peg_._1057 or 1051650_._8_._peg_._1057

8. D-Glycerate:NAD+ 2-oxidoreductase (rxn01011_c), EC 1.1.1.26, 1.1.1.29, 1.1.1.81
   NAD + Glycerate <-> NADH + H+ + Hydroxypyruvate  (cytosol)
   Genes: 1051650_._8_._peg_._1057 or 1051650_._8_._peg_._1057 or 1051650_._8_._peg_._1057

9. ATP:L-homoserine O-phosphotransferase (rxn01300_c), EC 2.7.1.39
   ATP + L-Homoserine <-> ADP + H+ + O-Phospho-L-homoserine  (cytosol)
   Genes: 1051650_._8_._peg_._1400

10. O-phospho-L-homoserine phosphate-lyase (adding water;L-threonine-forming) (rxn01069_c), EC 4.2.3.1, 4.2.99.2
   H2O + O-Phospho-L-homoserine -> Phosphate + L-Threonine  (cytosol)
   Genes: 1051650_._8_._peg_._1401

11. L-threonine ammonia-lyase (2-oxobutanoate-forming) (rxn00737_c), EC 4.3.1.19
   L-Threonine -> NH3 + 2-Oxobutyrate  (cytosol)
   Genes: 1051650_._8_._peg_._1886

12. L-Arginine:glycine amidinotransferase (rxn00404_c), EC 2.1.4.1
   Glycine + L-Arginine <-> Ornithine + Glycocyamine  (cytosol)
   Genes: 1051650_._8_._peg_._757

13. rxn12191 (rxn12191_c), EC 1.1.1.-, 1.1.1.1
   NADP + Choline <-> NADPH + H+ + Betaine aldehyde  (cytosol)
   Genes: 1051650_._8_._peg_._2139 or 1051650_._8_._peg_._299

14. choline dehydrogenase (rxn10770_c), EC 1.1.1.1
   NAD + Choline <-> NADH + H+ + Betaine aldehyde  (cytosol)
   Genes: 1051650_._8_._peg_._2139 or 1051650_._8_._peg_._299

15. L-cystathionine cysteine-lyase (deaminating; 2-oxobutanoate-forming) (rxn00742_c), EC 4.4.1.1
   H2O + Cystathionine -> NH3 + L-Cysteine + 2-Oxobutyrate  (cytosol)
   Genes: 1051650_._8_._peg_._2950 or 1051650_._8_._peg_._3287

16. L-serine ammonia-lyase (rxn00165_c), EC 4.2.1.13, 4.3.1.17, 4.3.1.19
   L-Serine -> NH3 + Pyruvate  (cytosol)
   Genes: 1051650_._8_._peg_._1115 and 1051650_._8_._peg_._1116

17. dihydrolipoylprotein:NAD+ oxidoreductase (rxn06493_c), EC 1.8.1.4
   NAD + Dihydrolipolprotein <-> NADH + H+ + Lipoylprotein  (cytosol)
   Genes: (1051650_._8_._peg_._2959 or 1051650_._8_._peg_._996) or (1051650_._8_._peg_._2959 or 1051650_._8_._peg_._996)

18. 5,10-Methylenetetrahydrofolate:glycine hydroxymethyltransferase (rxn00692_c), EC 2.1.2.1
   H2O + Glycine + 5-10-Methylenetetrahydrofolate <-> L-Serine + Tetrahydrofolate  (cytosol)
   Genes: 1051650_._8_._peg_._979

19. L-serine hydro-lyase [adding 1-C-(indol-3-yl)glycerol 3-phosphate; L-tryptophan and glyceraldehyde-3-phosphate-forming] (rxn01964_c), EC 4.2.1.20
   L-Serine + Indoleglycerol phosphate -> H2O + L-Tryptophan + Glyceraldehyde3-phosphate  (cytosol)
   Genes: 1051650_._8_._peg_._532 and 1051650_._8_._peg_._533

20. S-aminomethyldihydrolipoylprotein:(6S)-tetrahydrofolate aminomethyltransferase (ammonia-forming) (rxn06600_c), EC 2.1.2.10
   Tetrahydrofolate + S-Aminomethyldihydrolipoylprotein -> NH3 + 5-10-Methylenetetrahydrofolate + Dihydrolipolprotein  (cytosol)
   Genes: (1051650_._8_._peg_._2959 or 1051650_._8_._peg_._996) or 1051650_._8_._peg_._1684